# Pentose and glucuronate interconversions - Bifidobacterium animalis subsp. lactis B420
KEGG pathway blw00040
Organism: Bifidobacterium animalis subsp. lactis B420 (Prokaryotes > Bacteria > Actinomycetota > Bifidobacterium)
Projected from a reference pathway through KEGG orthologs, so not all of it need apply to this organism.
Class: Metabolism > Carbohydrate metabolism

Reactions:
- UDP-glucose <=> UDP-glucuronate. UDP-glucose + H2O + 2 NAD+ <=> UDP-glucuronate + 2 NADH + 2 H+ (R00286, EC 1.1.1.22). Catalysed by UDPglucose 6-dehydrogenase: W7Y_1391.
- D-Xylulose <=> D-Xylulose 5-phosphate. ATP + D-Xylulose <=> ADP + D-Xylulose 5-phosphate (R01639, EC 2.7.1.17). Catalysed by xylulokinase: W7Y_0523.
- D-Glucose 1-phosphate => UDP-glucose. UTP + D-Glucose 1-phosphate <=> Diphosphate + UDP-glucose (R00289, EC 2.7.7.9). Catalysed by UTP--glucose-1-phosphate uridylyltransferase: W7Y_0810.
- D-Xylose <=> D-Xylulose (R01432, EC 5.3.1.5). Catalysed by xylose isomerase: W7Y_0513.
- D-Ribulose 5-phosphate <=> D-Xylulose 5-phosphate (R01529, EC 5.1.3.1). Catalysed by ribulose-phosphate 3-epimerase: W7Y_0794.
- L-Arabinose <=> L-Ribulose (R01761, EC 5.3.1.4). Catalysed by L-arabinose isomerase: W7Y_0066.
- L-Ribulose 5-phosphate <=> D-Xylulose 5-phosphate (R05850, EC 5.1.3.4). Catalysed by L-ribulose-5-phosphate 4-epimerase: W7Y_0065.
